Chondroitin / heparan sulfate biosynthesis in Homo sapiens
Subsystem of Recon3D_copy (cdanielmachado/fluxbound), a genome-scale metabolic model of Homo sapiens. It holds 45 reactions and 41 genes.
The model file names no subsystems; reactions are grouped by the subsystem or pathway that their identifiers have in BiGG, VMH, KEGG or MetaCyc, so a group may be only a fragment of its pathway.

- Protein-linked serine residue (glycosaminoglycan attachment site) + UDP-D-xylose => H+ + UDP + Xyl-L-Ser (protein) in the endoplasmic reticulum. UDP-xylose:protein xylosyltransferase, endoplasmic reticulum, encoded by XYLT1 or XYLT2.
- UDPgalactose + Xyl-L-Ser (protein) => H+ + Gal-Xyl-L-Ser (protein) + UDP in the golgi apparatus. UDP-D-galactose:D-xylose galactosyltransferase, Golgi apparatus, encoded by B4GALT7.
- Gal-Xyl-L-Ser (protein) + UDPgalactose => H+ + (Gal)2-Xyl-L-Ser (protein) + UDP in the golgi apparatus. UDP-D-galactose:galactosylxylose galactosyltransferase, Golgi apparatus (EC 2.4.1.134), encoded by B3GALT6.
- (Gal)2-Xyl-L-Ser (protein) + UDP-D-glucuronate => Chondroitin sulfate/heparan sulfate linkage region (GlcA-(Gal)2-Xyl-L-Ser (protein)) + H+ + UDP in the golgi apparatus. UDP-D-glucuronate:galactosylgalactosylxylose glucuronosyltransferase, Golgi apparatus, encoded by B3GAT1 or B3GAT2 or B3GAT1 or B3GAT3.
- Chondroitin sulfate/heparan sulfate linkage region (GlcA-(Gal)2-Xyl-L-Ser (protein)) + UDP-N-acetyl-D-galactosamine => Chondroitin sulfate precursor (GalNAc-GlcA-(Gal)2-Xyl-L-Ser (protein)) + H+ + UDP in the golgi apparatus. UDPGal-chondroitin acetylgalactosaminyltransferase I, Golgi, encoded by CSGALNACT1 or CSGALNACT2.
- Chondroitin sulfate precursor (GalNAc-GlcA-(Gal)2-Xyl-L-Ser (protein)) + 2 3'-Phosphoadenylyl sulfate => Chondroitin sulfate A (GalNAc4S-GlcA), B (IdoA2S-GalNAc4S), and E (GalNAc4,6diS-GlcA), precursor 1 + 2 H+ + 2 Adenosine 3',5'-bisphosphate in the golgi apparatus. Chondroitin 4-sulfotransferase, Golgi apparatus, encoded by CHST14 or CHST11 or CHST13 or CHST12.
- Chondroitin sulfate A (GalNAc4S-GlcA), B (IdoA2S-GalNAc4S), and E (GalNAc4,6diS-GlcA), precursor 1 + UDP-D-glucuronate => Chondroitin sulfate A (GalNAc4S-GlcA) and B (IdoA2S-GalNAc4S), precursor 2 + H+ + UDP in the golgi apparatus. Chondroitin glucuronyltransferase II, Golgi apparatus, encoded by CHPF2 or (CHPF and CHSY1) or CHSY3.
- Chondroitin sulfate A (GalNAc4S-GlcA) and B (IdoA2S-GalNAc4S), precursor 2 + UDP-N-acetyl-D-glucosamine => Chondroitin sulfate A (GalNAc4S-GlcA) and B (IdoA2S-GalNAc4S), precursor 3 + H+ + UDP in the golgi apparatus. Uridine diphosphoacetylgalactosamine-chondroitin acetylgalactosaminyltransferase II, Golgi, encoded by (CHPF and CHSY1) or CHSY3 or CSGALNACT2 or CSGALNACT1.
- Chondroitin sulfate A (GalNAc4S-GlcA) and B (IdoA2S-GalNAc4S), precursor 3 + 3'-Phosphoadenylyl sulfate => Chondroitin sulfate A (GalNAc4S-GlcA) proteoglycan + H+ + Adenosine 3',5'-bisphosphate in the golgi apparatus. Chondroitin 4-sulfotransferase, Golgi apparatus, encoded by CHST14 or CHST11 or CHST13 or CHST12.
- Chondroitin sulfate A (GalNAc4S-GlcA) and B (IdoA2S-GalNAc4S), precursor 3 => Chondroitin sulfate B (IdoA2S-GalNAc4S), precursor 4 in the golgi apparatus. Chondroitin-glucuronate 5-epimerase, no gene assigned.
- Chondroitin sulfate B (IdoA2S-GalNAc4S), precursor 4 + 3'-Phosphoadenylyl sulfate => Chondroitin sulfate B (IdoA2S-GalNAc4s), precursor 5 + H+ + Adenosine 3',5'-bisphosphate in the golgi apparatus. Chondroitin 4-sulfotransferase, Golgi apparatus, encoded by CHST13 or CHST14 or CHST11 or CHST12.
- Chondroitin sulfate B (IdoA2S-GalNAc4s), precursor 5 + 3'-Phosphoadenylyl sulfate => Chondroitin sulfate B / dermatan sulfate (IdoA2S-GalNAc4S) proteoglycan + H+ + Adenosine 3',5'-bisphosphate in the golgi apparatus. Uronyl 2-sulfotransferase, Golgi, encoded by UST.
- Chondroitin sulfate A (GalNAc4S-GlcA), B (IdoA2S-GalNAc4S), and E (GalNAc4,6diS-GlcA), precursor 1 + 2 3'-Phosphoadenylyl sulfate => Chondroitin sulfate E (GalNAc4,6diS-GlcA), precursor 2 + 2 H+ + 2 Adenosine 3',5'-bisphosphate in the golgi apparatus. Chondroitin 6-sulfotransferase, Golgi apparatus, encoded by CHST7.
- Chondroitin sulfate E (GalNAc4,6diS-GlcA), precursor 2 + UDP-D-glucuronate => Chondroitin sulfate E (GalNAc4,6diS-GlcA), precursor 3 + H+ + UDP in the golgi apparatus. Chondroitin glucuronyltransferase II, Golgi apparatus, encoded by CHPF2 or (CHPF and CHSY1) or CHSY3.
- Chondroitin sulfate E (GalNAc4,6diS-GlcA), precursor 3 + UDP-N-acetyl-D-glucosamine => Chondroitin sulfate E (GalNAc4,6diS-GlcA), precursor 4 + H+ + UDP in the golgi apparatus. Uridine diphosphoacetylgalactosamine-chondroitin acetylgalactosaminyltransferase II, Golgi, encoded by (CHPF and CHSY1) or CHSY3 or CSGALNACT2 or CSGALNACT1.
- Chondroitin sulfate E (GalNAc4,6diS-GlcA), precursor 4 + 3'-Phosphoadenylyl sulfate => Chondroitin sulfate E (GalNAc4,6diS-GlcA), precursor 5a + H+ + Adenosine 3',5'-bisphosphate in the golgi apparatus. Chondroitin 4-sulfotransferase, Golgi apparatus, encoded by CHST14 or CHST11 or CHST13 or CHST12.
- Chondroitin sulfate E (GalNAc4,6diS-GlcA), precursor 5a + 3'-Phosphoadenylyl sulfate => Chondroitin sulfate E (GalNAc4,6diS-GlcA) proteoglycan + H+ + Adenosine 3',5'-bisphosphate in the golgi apparatus. Chondroitin 6-sulfotransferase, Golgi apparatus, encoded by CHST7.
- Chondroitin sulfate E (GalNAc4,6diS-GlcA), precursor 4 + 3'-Phosphoadenylyl sulfate => Chondroitin sulfate E (GalNAc4,6diS-GlcA), precursor 5b + H+ + Adenosine 3',5'-bisphosphate in the golgi apparatus. Chondroitin 6-sulfotransferase, Golgi apparatus, encoded by CHST3 or CHST7.
- Chondroitin sulfate E (GalNAc4,6diS-GlcA), precursor 5b + 3'-Phosphoadenylyl sulfate => Chondroitin sulfate E (GalNAc4,6diS-GlcA) proteoglycan + H+ + Adenosine 3',5'-bisphosphate in the golgi apparatus. Chondroitin 4-sulfotransferase, Golgi apparatus, no gene assigned.
- Chondroitin sulfate precursor (GalNAc-GlcA-(Gal)2-Xyl-L-Ser (protein)) + 2 3'-Phosphoadenylyl sulfate => Chondroitin sulfate C (GalNAc6S-GlcA) and D (GlcNAc6S-GlcA2S), precursor 1 + 2 H+ + 2 Adenosine 3',5'-bisphosphate in the golgi apparatus. Chondroitin 6-sulfotransferase, Golgi apparatus, encoded by CHST3 or CHST7.
- Chondroitin sulfate C (GalNAc6S-GlcA) and D (GlcNAc6S-GlcA2S), precursor 1 + 3'-Phosphoadenylyl sulfate => Chondroitin sulfate D (GlcNAc6S-GlcA2S) precursor 2 + H+ + Adenosine 3',5'-bisphosphate in the golgi apparatus. Chondroitin 2-sulfotransferase, Golgi, encoded by UST.
- Chondroitin sulfate D (GlcNAc6S-GlcA2S) precursor 2 + UDP-D-glucuronate => Chondroitin sulfate D (GlcNAc6S-GlcA2S), precursor 3 + H+ + UDP in the golgi apparatus. Chondroitin glucuronyltransferase II, Golgi apparatus, encoded by CHPF2 or (CHPF and CHSY1) or CHSY3.
- Chondroitin sulfate D (GlcNAc6S-GlcA2S), precursor 3 + UDP-N-acetyl-D-glucosamine => Chondroitin sulfate D (GlcNAc6S-GlcA2S), precursor 4 + H+ + UDP in the golgi apparatus. Uridine diphosphoacetylgalactosamine-chondroitin acetylgalactosaminyltransferase II, Golgi, encoded by (CHPF and CHSY1) or CHSY3 or CSGALNACT2 or CSGALNACT1.
- Chondroitin sulfate D (GlcNAc6S-GlcA2S), precursor 4 + 3'-Phosphoadenylyl sulfate => Chondroitin sulfate D (GlcNAc6S-GlcA2S), precursor 5 + H+ + Adenosine 3',5'-bisphosphate in the golgi apparatus. Chondroitin 6-sulfotransferase, Golgi apparatus, encoded by CHST3 or CHST7.
- Chondroitin sulfate D (GlcNAc6S-GlcA2S), precursor 5 + 3'-Phosphoadenylyl sulfate => Chondroitin sulfate D (GlcNAc6S-GlcA2S) proteoglycan + H+ + Adenosine 3',5'-bisphosphate in the golgi apparatus. Chondroitin 2-sulfotransferase, Golgi, encoded by UST.
- Chondroitin sulfate C (GalNAc6S-GlcA) and D (GlcNAc6S-GlcA2S), precursor 1 + 2 3'-Phosphoadenylyl sulfate => Chondroitin sulfate E (GalNAc4,6diS-GlcA), precursor 2 + 2 H+ + 2 Adenosine 3',5'-bisphosphate in the golgi apparatus. Chondroitin 4-sulfotransferase, Golgi apparatus, no gene assigned.
- Chondroitin sulfate C (GalNAc6S-GlcA) and D (GlcNAc6S-GlcA2S), precursor 1 + UDP-D-glucuronate => Chondroitin sulfate C (GalNAc6S-GlcA), precursor 2 + H+ + UDP in the golgi apparatus. Chondroitin glucuronyltransferase II, Golgi apparatus, encoded by CHPF2 or (CHPF and CHSY1) or CHSY3.
- Chondroitin sulfate C (GalNAc6S-GlcA), precursor 2 + UDP-N-acetyl-D-glucosamine => Chondroitin sulfate C (GalNAc6S-GlcA), precursor 3 + H+ + UDP in the golgi apparatus. Uridine diphosphoacetylgalactosamine-chondroitin acetylgalactosaminyltransferase II, Golgi, encoded by (CHPF and CHSY1) or CHSY3 or CSGALNACT2 or CSGALNACT1.
- Chondroitin sulfate C (GalNAc6S-GlcA), precursor 3 + 3'-Phosphoadenylyl sulfate => Chondroitin sulfate C (GalNAc6S-GlcA) proteoglycan + H+ + Adenosine 3',5'-bisphosphate in the golgi apparatus. Chondroitin 6-sulfotransferase, Golgi apparatus, encoded by CHST3 or CHST7.
- Chondroitin sulfate/heparan sulfate linkage region (GlcA-(Gal)2-Xyl-L-Ser (protein)) + UDP-N-acetyl-D-glucosamine => H+ + Heparan sulfate, precursor 1 + UDP in the golgi apparatus. Alpha-N-acetylglucosaminyltransferase I, Golgi apparatus, encoded by EXTL3 or EXTL2.
- Heparan sulfate, precursor 1 + UDP-D-glucuronate => H+ + Heparan sulfate, precursor 2 + UDP in the golgi apparatus. Heparan glucuronyltransferase II, encoded by (EXT1 and EXT2) or (EXT1 and EXT2).
- Heparan sulfate, precursor 2 + UDP-N-acetyl-D-glucosamine => H+ + Heparan sulfate, precursor 3 + UDP in the golgi apparatus. Alpha-N-acetylglucosaminyltransferase II, encoded by (EXT1 and EXT2) or EXTL3 or (EXT1 and EXT2) or EXTL1.
- Heparan sulfate, precursor 3 + UDP-D-glucuronate => H+ + Heparan sulfate, precursor 4 + UDP in the golgi apparatus. Heparan glucuronyltransferase II, encoded by (EXT1 and EXT2) or (EXT1 and EXT2).
- Heparan sulfate, precursor 4 + UDP-N-acetyl-D-glucosamine => H+ + Heparan sulfate, precursor 5 + UDP in the golgi apparatus. Alpha-N-acetylglucosaminyltransferase II, encoded by (EXT1 and EXT2) or EXTL3 or (EXT1 and EXT2) or EXTL1.
- Heparan sulfate, precursor 5 + UDP-D-glucuronate => H+ + Heparan sulfate, precursor 6 + UDP in the golgi apparatus. Heparan glucuronyltransferase II, encoded by (EXT1 and EXT2) or (EXT1 and EXT2).
- Heparan sulfate, precursor 6 + UDP-N-acetyl-D-glucosamine => H+ + Heparan sulfate, precursor 7 + UDP in the golgi apparatus. Alpha-N-acetylglucosaminyltransferase II, encoded by (EXT1 and EXT2) or EXTL3 or (EXT1 and EXT2) or EXTL1.
- Heparan sulfate, precursor 7 + UDP-D-glucuronate => H+ + Heparan sulfate, precursor 8 + UDP in the golgi apparatus. Heparan glucuronyltransferase II, encoded by (EXT1 and EXT2) or (EXT1 and EXT2).
- Heparan sulfate, precursor 8 + UDP-N-acetyl-D-glucosamine => H+ + Heparan sulfate, precursor 9 + UDP in the golgi apparatus. Alpha-N-acetylglucosaminyltransferase II, encoded by (EXT1 and EXT2) or EXTL3 or (EXT1 and EXT2) or EXTL1.
- 4 H2O + Heparan sulfate, precursor 9 + 4 3'-Phosphoadenylyl sulfate => 4 Acetate + 4 H+ + Heparan sulfate, precursor 10 + 4 Adenosine 3',5'-bisphosphate in the golgi apparatus. GlcNAc N-deacetylase / N-sulfotransferase, encoded by NDST4 or NDST1 or NDST3 or NDST2.
- Heparan sulfate, precursor 10 => Heparan sulfate, precursor 11 in the golgi apparatus. Heparosan-N-sulfate-glucuronate 5-epimerase, encoded by GLCE.
- Heparan sulfate, precursor 11 + 2 3'-Phosphoadenylyl sulfate => 2 H+ + Heparan sulfate, precursor 12 + 2 Adenosine 3',5'-bisphosphate in the golgi apparatus. Uronyl 2-sulfotransferase, Golgi, encoded by HS2ST1.
- Heparan sulfate, precursor 12 + 3 3'-Phosphoadenylyl sulfate => 3 H+ + Heparan sulfate, precursor 13 + 3 Adenosine 3',5'-bisphosphate in the golgi apparatus. Heparan sulfate 6-sulfotransferase, Golgi apparatus, encoded by HS6ST3 or HS6ST1 or HS6ST2 or HS6ST2.
- Heparan sulfate, precursor 13 + 3'-Phosphoadenylyl sulfate => H+ + Heparan sulfate, precursor 14 + Adenosine 3',5'-bisphosphate in the golgi apparatus. Heparin-glucosamine 3-O-sulfotransferase, encoded by HS3ST1 or HS3ST4 or HS3ST5.
- Heparan sulfate, precursor 14 + 3'-Phosphoadenylyl sulfate => H+ + Heparan sulfate, precursor 15 + Adenosine 3',5'-bisphosphate in the golgi apparatus. Heparin-glucosamine 3-O-sulfotransferase, encoded by HS3ST2 or HS3ST4 or HS3ST5.
- Heparan sulfate, precursor 15 + 3'-Phosphoadenylyl sulfate => H+ + Heparan sulfate proteoglycan + Adenosine 3',5'-bisphosphate in the golgi apparatus. Heparin-glucosamine 3-O-sulfotransferase, encoded by HS3ST4 or HS3ST3A1 or HS3ST3B1 or HS3ST6.